Phosphatidylcholine Biosynthesis PC(16:1(9Z)/22:4(7Z,10Z,13Z,16Z)) (SMP0086862, PW087881)

Organism: Rattus norvegicus
Category: Metabolite Pathway / Metabolic

Description
Phosphatidylcholines (PC) are a class of phospholipids that incorporate a phosphocholine headgroup into a diacylglycerol backbone. They are the most abundant phospholipid in eukaryotic cell membranes and has both structural and signalling roles. In eukaryotes, there exist two phosphatidylcholine biosynthesis pathways: the Kennedy pathway and the methylation pathway. The Kennedy pathway begins with the direct phosphorylation of free choline into phosphocholine followed by conversion into CDP-choline and subsequently phosphatidylcholine. It is the major synthesis route in animals. The methylation pathway involves the 3 successive methylations of phosphatidylethanolamine to form phosphatidylcholine. The first reaction of the Kennedy pathway involves the cytosol-localized enzyme choline/ethanolamine kinase catalyzing the conversion of choline into phosphocholine. Second, choline-phosphate cytidylyltransferase, localized to the endoplasmic reticulum membrane, catalyzes the conversion of phosphocholine to CDP-choline. Last, choline/ethanolaminephosphotransferase catalyzes phosphatidylcholine biosynthesis from CDP-choline. It requires either magnesium or manganese ions as cofactors. A parallel Kennedy pathway forms phosphatidylethanolamine from ethanolamine - the only difference being a different enzyme, ethanolamine-phosphate cytidylyltransferase, catalyzing the second step. Phosphatidylethanolamine is also synthesized from phosphatidylserine in the mitochondrial membrane by phosphatidylserine decarboxylase. Phosphatidylethanolamine funnels into the methylation pathway in which phosphatidylethanolamine N-methyltransferase (PEMT) then catalyzes three sequential N-methylation steps to convert phosphatidylethanolamine to phosphatidylcholine. PEMT uses S-adenosyl-L-methionine as a methyl donor.

Reactions
1. Ethanolamine + Adenosine triphosphate => Adenosine diphosphate + Hydrogen Ion + O-Phosphoethanolamine; catalyst: Choline/ethanolamine kinase (Chka); EC 2.7.1.82
2. Cytidine triphosphate + O-Phosphoethanolamine => CDP-Ethanolamine + Pyrophosphate; catalyst: Ethanolamine-phosphate cytidylyltransferase (Pcyt2); EC 2.7.7.14
3. CDP-Ethanolamine + DG(16:1(9Z)/22:4(7Z,10Z,13Z,16Z)/0:0) => Cytidine monophosphate + PE(16:1(9Z)/22:4(7Z,10Z,13Z,16Z)); catalyst: Cholinephosphotransferase 1 (Chpt1)
4. Transport: PE(16:1(9Z)/22:4(7Z,10Z,13Z,16Z)) [Endoplasmic Reticulum Membrane] => PE(16:1(9Z)/22:4(7Z,10Z,13Z,16Z)) [Mitochondrial membrane]
5. Transport: PE(16:1(9Z)/22:4(7Z,10Z,13Z,16Z)) [Mitochondrial Inner Membrane] => PE(16:1(9Z)/22:4(7Z,10Z,13Z,16Z)) [Mitochondrial membrane]
6. PE(16:1(9Z)/22:4(7Z,10Z,13Z,16Z)) + S-Adenosylmethionine => S-Adenosylhomocysteine + PE-NMe(16:1(9Z)/22:4(7Z,10Z,13Z,16Z)); catalyst: Phosphatidylethanolamine N-methyltransferase (Pemt)
7. PE-NMe(16:1(9Z)/22:4(7Z,10Z,13Z,16Z)) + S-Adenosylmethionine => S-Adenosylhomocysteine + PE-NMe2(16:1(9Z)/22:4(7Z,10Z,13Z,16Z)); catalyst: Phosphatidylethanolamine N-methyltransferase (Pemt); EC 2.1.1.71
8. PE-NMe2(16:1(9Z)/22:4(7Z,10Z,13Z,16Z)) + S-Adenosylmethionine => S-Adenosylhomocysteine + PC(16:1(9Z)/22:4(7Z,10Z,13Z,16Z)); catalyst: Phosphatidylethanolamine N-methyltransferase (Pemt); EC 2.1.1.71
9. Transport: PC(16:1(9Z)/22:4(7Z,10Z,13Z,16Z)) [Endoplasmic Reticulum Membrane] => PC(16:1(9Z)/22:4(7Z,10Z,13Z,16Z)) [Mitochondrial membrane]
10. Choline + Adenosine triphosphate => Adenosine diphosphate + Phosphorylcholine; catalyst: Choline/ethanolamine kinase (Chka)
11. Cytidine triphosphate + Phosphorylcholine => CDP-Choline + Pyrophosphate; catalyst: Choline-phosphate cytidylyltransferase (Pcyt1a); EC 2.7.7.15
12. DG(16:1(9Z)/22:4(7Z,10Z,13Z,16Z)/0:0) + CDP-Choline => Cytidine monophosphate + Hydrogen Ion + PC(16:1(9Z)/22:4(7Z,10Z,13Z,16Z)); catalyst: Cholinephosphotransferase 1 (Chpt1)
13. PS(16:1(9Z)/22:4(7Z,10Z,13Z,16Z)) => PE(16:1(9Z)/22:4(7Z,10Z,13Z,16Z)) + Carbon dioxide; catalyst: Phosphatidylserine decarboxylase proenzyme, mitochondrial (Pisd)

Proteins
Phosphatidylethanolamine N-methyltransferase (Pemt, Q08388); Phosphatidylserine decarboxylase proenzyme, mitochondrial (Pisd, D3ZAW2); Choline-phosphate cytidylyltransferase A (Pcyt1a, P19836); Ethanolamine-phosphate cytidylyltransferase (Pcyt2, O88637); Choline kinase alpha (Chka, Q01134); Cholinephosphotransferase 1 (Chpt1, Q66H21)

Metabolites
Adenosine diphosphate; Adenosine triphosphate; CDP-Choline; CDP-Ethanolamine; Carbon dioxide; Choline; Cytidine monophosphate; Cytidine triphosphate; DG(16:1(9Z)/22:4(7Z,10Z,13Z,16Z)/0:0); Ethanolamine; Hydrogen Ion; O-Phosphoethanolamine; PC(16:1(9Z)/22:4(7Z,10Z,13Z,16Z)); PE(16:1(9Z)/22:4(7Z,10Z,13Z,16Z)); PE-NMe(16:1(9Z)/22:4(7Z,10Z,13Z,16Z)); PE-NMe2(16:1(9Z)/22:4(7Z,10Z,13Z,16Z)); PS(16:1(9Z)/22:4(7Z,10Z,13Z,16Z)); Phosphorylcholine; Pyrophosphate; S-Adenosylhomocysteine; S-Adenosylmethionine

References
PMID 10493918, PMID 15489334, PMID 22673903, PMID 2166941, PMID 8381041